Model Exported from COBRA Toolbox (emilpaulitz/PCM): IMP synthesis
Organism: Arabidopsis thaliana
6 reactions and 7 genes.

1. AICAR transformylase, EC 2.1.2.3
   10-Formyltetrahydrofolate + 5-amino-1-(5-phospho-D-ribosyl)imidazole-4-carboxamide => 5,6,7,8-Tetrahydrofolate + 5-Formamidoimidazole-4-carboxamide ribotide  (chloroplast)
   Genes: LOC4344931 or lcl_NC_029263.1_prot_XP_015650928.1_809 or lcl_NC_029263.1_prot_XP_015650929.1_810

2. FGAM_L-glutamate amido-ligase, EC 6.3.5.3
   H2O, water + Adenosine 5-triphosphate + Glutamine + 5-phosphoribosyl-formylglycinamide => Adenosine 5-diphosphate + Orthophosphate + Glutamate + H+, proton + 5-phosphoribosyl-N-formyl glycineamidine  (chloroplast)

3. 2-Formamido-5-phospo-ribosyl acetamide cyclo-ligase, EC 6.3.3.1
   Adenosine 5-triphosphate + 5-phosphoribosyl-N-formyl glycineamidine => Adenosine 5-diphosphate + Orthophosphate + H+, proton + 5-Aminoimidazole ribonucleotide  (chloroplast)
   Genes: LOC4334671

4. PIMCAR carboxy-lyase, EC 4.1.1.21
   CO2, carbon dioxide + 5-Aminoimidazole ribonucleotide => H+, proton + 5-amino-1-(5-phosphonato-D-ribosyl)imidazolium-4-carboxylate  (chloroplast)

5. SAICAR synthetase, EC 6.3.2.6
   Adenosine 5-triphosphate + Aspartate + 5-amino-1-(5-phosphonato-D-ribosyl)imidazolium-4-carboxylate => Adenosine 5-diphosphate + Orthophosphate + 2 H+, proton + (2S)-2-[5-amino-1-(5-O-phosphonato-beta-D-ribosyl)imidazole-4-carboxamido]succinate  (chloroplast)
   Genes: LOC4347318

6. PRAM_GAR lygase, EC 6.3.4.13
   Adenosine 5-triphosphate + Glycine + 5-phospho-beta-D-ribosylaminium => Adenosine 5-diphosphate + Orthophosphate + H+, proton + 5-phosphoribosylglycineamide  (chloroplast)
   Genes: LOC4344854 or LOC4351721